guanosine deoxyribonucleotides de novo biosynthesis II in Phenylobacterium zucineum
Subsystem of Phenylobacterium-zucineum (paromita98/RECONSTRUCTION-OF-GENOME-SCALE-METABOLIC-MODEL), a genome-scale metabolic model of Phenylobacterium zucineum. It holds 17 reactions and 2 genes.

reaction | equation | compartment | EC | gene rule | PMID
ATP:2'-deoxy-5-hydroxymethylcytidine-5'-diphosphate phosphotransferase | ATP + 2'-Deoxy-5-hydroxymethylcytidine-5'-diphosphate <-> ADP + 2'-Deoxy-5-hydroxymethylcytidine-5'-triphosphate | cytosol | 2.7.4.6 | NC_011144_1_2038278_2037862 | -
ATP:UDP phosphotransferase | ATP + UDP <-> ADP + UTP | cytosol | 2.7.4.6 | NC_011144_1_2038278_2037862 | -
ATP:GDP phosphotransferase | ATP + GDP <-> ADP + GTP | cytosol | 2.7.4.6 | NC_011144_1_2038278_2037862 | -
ATP:nucleoside-diphosphate phosphotransferase | ATP + NDP <-> ADP + NTP | cytosol | 2.7.4.6 | NC_011144_1_2038278_2037862 | -
ATP:CDP phosphotransferase | ATP + CDP <-> ADP + CTP | cytosol | 2.7.4.6 | NC_011144_1_2038278_2037862 | -
ATP:IDP phosphotransferase | ATP + IDP <-> ADP + ITP | cytosol | 2.7.4.6 | NC_011144_1_2038278_2037862 | -
ATP:dTDP phosphotransferase | ATP + dTDP <-> ADP + TTP | cytosol | 2.7.4.6 | NC_011144_1_2038278_2037862 | -
ATP:dIDP phosphotransferase | ATP + dIDP <-> ADP + dITP | cytosol | 2.7.4.6 | NC_011144_1_2038278_2037862 | -
ATP:dADP phosphotransferase | ATP + dADP <-> ADP + dATP | cytosol | 2.7.4.6 | NC_011144_1_2038278_2037862 | -
ATP:dGDP phosphotransferase | ATP + dGDP <-> ADP + dGTP | cytosol | 2.7.4.6 | NC_011144_1_2038278_2037862 | -
ATP:dCDP phosphotransferase | ATP + dCDP <-> ADP + dCTP | cytosol | 2.7.4.6 | NC_011144_1_2038278_2037862 | -
ATP:dUDP phosphotransferase | ATP + dUDP <-> ADP + dUTP | cytosol | 2.7.4.6 | NC_011144_1_2038278_2037862 | -
2'-Deoxyadenosine 5'-diphosphate:oxidized-thioredoxin 2'-oxidoreductase | ADP + trdrd -> H2O + dADP + trdox | cytosol | 1.17.4.1 | NC_011144_1_688601_690187 | -
2'-Deoxyribonucleoside diphosphate:oxidized-thioredoxin 2'-oxidoreductase | H2O + trdox + 2'-Deoxyribonucleoside diphosphate <-> trdrd + Ribonucleoside diphosphate | cytosol | 1.17.4.1 | NC_011144_1_688601_690187 | -
2'-Deoxyguanosine 5'-diphosphate:oxidized-thioredoxin 2'-oxidoreductase | GDP + trdrd -> H2O + dGDP + trdox | cytosol | 1.17.4.1 | NC_011144_1_688601_690187 | -
2'-Deoxyuridine 5'-diphosphate:oxidized-thioredoxin 2'-oxidoreductase | UDP + trdrd -> H2O + dUDP + trdox | cytosol | 1.17.4.1 | NC_011144_1_688601_690187 | -
2'-Deoxycytidine diphosphate:oxidized-thioredoxin 2'-oxidoreductase | CDP + trdrd -> H2O + dCDP + trdox | cytosol | 1.17.4.1 | NC_011144_1_688601_690187 | -